Generated by homology with MetaCyc database (JunGeng/Microbiota-D3): anaerobic energy metabolism (invertebrates, mitochondrial)
Organism: Hoylesella buccalis ATCC 35310
3 reactions and 4 genes.

1. fumarase;fumarate hydratase;fumarase C;fumarase A;fumarase B (FUMHYDR-RXN), EC 4.2.1.2
   (S)-malate <-> fumarate + H2O  (system)
   Genes: WP_004348888.1

2. propionyl-CoA carboxylase;propionyl CoA carboxylase (PROPIONYL-COA-CARBOXY-RXN), EC 6.4.1.3
   ATP + hydrogencarbonate + propanoyl-CoA <-> ADP + (S)-methylmalonyl-CoA + H+ + phosphate  (system)
   Genes: WP_004350058.1

3. succinyl-CoA synthetase (ADP-forming);succinate-CoA ligase;Succinyl-CoA ligase;succinyl-CoA ligase (SUCCCOASYN-RXN), EC 6.2.1.5
   ATP + CoA + succinate <-> ADP + phosphate + succinyl-CoA  (system)
   Genes: WP_004350736.1 or WP_004350737.1